SRR9220335.asm1 (Gibbons-Lab/2021_microbiome_course_data): Energy Production and Conversion
Organism: an organism or community that the file does not name
11 reactions and 9 genes.
The model file names no subsystems; reactions are grouped by the subsystem or pathway that their identifiers have in BiGG, VMH, KEGG or MetaCyc, so a group may be only a fragment of its pathway.

1. Salicin 6-phosphate glucohydrolase (6PHBG2)
   H2O + Salicin 6-phosphate <=> 2-(Hydroxymethyl)phenol + Beta D glucose 6 phosphate  (cytosol)
   Genes: k141_78_60

2. Acylphosphatase (2) (ACYP_3)
   Acetyl phosphate + H2O => Acetate + H+ + Phosphate  (cytosol)
   Genes: k141_130_30

3. Acetyl-CoA synthetase (ACS_1)
   Acetate + ATP + CoA => Acetyl-CoA + AMP + Diphosphate  (cytosol)
   Genes: k141_242_55

4. Isocitrate:NADP+ oxidoreductase (decarboxylating) (ICITRED)
   Isocitrate + NADP+ <=> H+ + NADPH + Oxalosuccinate  (cytosol)
   Genes: k141_254_1

5. Oxalosuccinate carboxy-lyase (2-oxoglutarate-forming) (OSUCCL)
   H+ + Oxalosuccinate => 2-Oxoglutarate + CO2  (cytosol)
   Genes: k141_254_1

6. Lactate-quinone oxidoreductase (L_LACD3_1)
   L-Lactate + Menaquinone 7 => Menaquinol 7 + Pyruvate  (cytosol)
   Genes: k141_238_3

7. Pyruvate:menaquinone oxidoreductase (POX3)
   H2O + Menaquinone 7 + Pyruvate => Acetate + CO2 + Menaquinol 7  (cytosol)
   Genes: k141_315_104

8. Malate dehydrogenase (menaquinone 7 as acceptor) (MDH3_1)
   L-Malate + Menaquinone 7 => Menaquinol 7 + Oxaloacetate  (cytosol)
   Genes: k141_238_3

9. Phosphofructokinase (s7p) (PFK_4)
   ATP + Sedoheptulose 7-phosphate => ADP + Sedoheptulose 1,7-bisphosphate + H+  (cytosol)
   Genes: k141_122_48

10. Glyceraldehyde-3-phosphate dehydrogenase (GAPD_1)
   Glyceraldehyde 3-phosphate + NAD+ + Phosphate => 3-Phospho-D-glyceroyl phosphate + NADH + H+  (cytosol)
   Genes: k141_328_13

11. Glyceraldehyde-3-phosphate dehydrogenase (NADP) (GAPDy)
   3-Phospho-D-glyceroyl phosphate + NADPH + H+ => Glyceraldehyde 3-phosphate + NADP+ + Phosphate  (cytosol)
   Genes: k141_78_37